556258.0 (lanl/friendlyNets): Porphyrin and chlorophyll metabolism
Organism: Bacteroides sp. D1
15 reactions and 3 genes.
The model file names no subsystems; reactions are grouped by the subsystem or pathway that their identifiers have in BiGG, VMH, KEGG or MetaCyc, so a group may be only a fragment of its pathway.

1. ATP:cob(I)yrinic acid-a,c-diamide Cobeta-adenosyltransferase, EC 2.5.1.17
   Cob(I)yrinate diamide + ATP + H+ -> Triphosphate + Adenosyl cobyrinate diamide  (cytosol)
   Genes: EEO49121.1

2. L-Glutamate:tRNA(Glu) ligase (AMP-forming), EC 6.1.1.17, 6.1.1.24
   tRNA-Glu + ATP + L-Glutamate -> L-Glutamyl-tRNA-Glu + PPi + AMP + H+  (cytosol)
   Genes: EEO49152.1

3. ATP:cobinamide Cobeta-adenosyltransferase, EC 2.5.1.17
   Cobinamide + ATP + H+ -> Adenosyl cobinamide + Triphosphate  (cytosol)
   Genes: EEO49121.1

4. Adenosyl cobinamide kinase, EC 2.7.1.156
   ATP + Adenosyl cobinamide -> Adenosyl cobinamide phosphate + ADP + H+  (cytosol)

5. Adenosyl cobinamide phosphate guanyltransferase, EC 2.7.7.62
   GTP + Adenosyl cobinamide phosphate -> Adenosylcobinamide-GDP + PPi + H+  (cytosol)

6. Adenosylcobalamin 5'-phosphate synthase, EC 2.7.8.26
   alpha-Ribazole + Adenosylcobinamide-GDP -> H+ + GMP + Calomide  (cytosol)

7. ATP:cob(I)alamin Co-beta-adenosyltransferase, EC 2.5.1.17
   ATP + Cbl -> Calomide + Triphosphate  (cytosol)
   Genes: EEO49121.1

8. 5-aminolevulinate hydro-lyase (adding 5-aminolevulinate and cyclizing; porphobilinogen-forming), EC 4.2.1.24
   2 5-Aminolevulinate -> 2 H2O + H+ + Porphobilinogen  (cytosol)

9. porphobilinogen:(4-[2-carboxyethyl]-3-[carboxymethyl]pyrrol-2-yl)methyltransferase (hydrolysing), EC 2.5.1.61, 4.3.1.8
   4 Porphobilinogen + H2O -> 4 NH3 + Hydroxymethylbilane  (cytosol)

10. Hydroxymethylbilane hydro-lyase(cyclizing), EC 4.2.1.75
   Hydroxymethylbilane <-> UroporphyrinogenIII + H2O  (cytosol)
   Genes: EEO48670.1

11. S-Adenosyl-L-methionine:uroporphyrin-III C-methyltransferase, EC 2.1.1.107
   2 S-Adenosyl-L-methionine + UroporphyrinogenIII -> 2 S-Adenosyl-homocysteine + H+ + Precorrin 2  (cytosol)

12. S-Adenosyl-L-methionine:uroporphyrin-III C-methyltransferase, EC 1.3.1.76
   Precorrin 2 + NAD -> Sirohydrochlorin + NADH + 2 H+  (cytosol)

13. S-Adenosyl-L-methionine:uroporphyrin-III C-methyltransferase, EC 4.99.1.4
   Sirohydrochlorin + Fe2+ -> 2 H+ + Siroheme  (cytosol)

14. Nicotinate-nucleotide:dimethylbenzimidazole phospho-D-ribosyltransferase, EC 2.4.2.21
   Nicotinate ribonucleotide + Dimethylbenzimidazole -> H+ + Niacin + alpha-Ribazole 5'-phosphate  (cytosol)

15. alpha-ribazole 5-phosphate phosphatase, EC 3.1.3.73
   alpha-Ribazole 5'-phosphate + H2O -> alpha-Ribazole + Phosphate  (cytosol)

Genes: EEO48670.1, EEO49121.1, EEO49152.1